Glycolysis/gluconeogenesis in Staphylococcus aureus subsp aureus IS 55
Subsystem of AGORA2 Staphylococcus aureus subsp aureus IS 55, a genome-scale metabolic model of Staphylococcus aureus subsp aureus IS 55, version 2.01. It holds 33 reactions and 32 genes.

1. 6-phospho-beta-glucosidase, EC 3.2.1.86
   Water + Salicin 6-phosphate => 2-(Hydroxymethyl)phenol + D-Glucose 6-phosphate  (cytosol)
   Genes: IS55_0186

2. alpha-D-Glucose 6-phosphate ketol-isomerase, EC 5.3.1.9
   D-Glucose 6-phosphate <=> beta-D-glucose 6-phosphate  (cytosol)
   Genes: IS55_1521

3. beta-D-Glucose 6-phosphate ketol-isomerase, EC 5.3.1.9
   beta-D-glucose 6-phosphate <=> D-Fructose 6-phosphate  (cytosol)
   Genes: IS55_1521

4. Phosphofructokinase, EC 2.7.1.11
   ATP + D-Fructose 6-phosphate => ADP + D-Fructose 1,6-bisphosphate + proton  (cytosol)
   Genes: 904777.3.800_22.peg

5. Fructose-Bisphosphate Aldolase, EC 4.1.2.13
   D-Fructose 1,6-bisphosphate <=> Dihydroxyacetone phosphate + Glyceraldehyde 3-phosphate  (cytosol)
   Genes: 904777.3.1139_4.peg or 904777.3.2035_5.peg

6. Triose-Phosphate Isomerase, EC 5.3.1.1
   Dihydroxyacetone phosphate <=> Glyceraldehyde 3-phosphate  (cytosol)
   Genes: 904777.3.901_45.peg

7. Glyceraldehyde-3-Phosphate Dehydrogenase, EC 1.2.1.12, 1.2.1.59
   Glyceraldehyde 3-phosphate + Nicotinamide adenine dinucleotide + hydrogenphosphate <=> 3-Phospho-D-glyceroyl phosphate + proton + Nicotinamide adenine dinucleotide - reduced  (cytosol)

8. Acylphosphatase, EC 3.6.1.7
   3-Phospho-D-glyceroyl phosphate + Water => 3-Phospho-D-glycerate + proton + hydrogenphosphate  (cytosol)
   Genes: IS55_0037

9. Phosphoglycerate Kinase, EC 2.7.2.3
   3-Phospho-D-glycerate + ATP <=> 3-Phospho-D-glyceroyl phosphate + ADP  (cytosol)
   Genes: 904777.3.902_30.peg

10. D-Glyceraldehyde-3-phosphate:NADP+ oxidoreductase(phosphorylating), EC 1.2.1.13, 1.2.1.59
   Glyceraldehyde 3-phosphate + Nicotinamide adenine dinucleotide phosphate + hydrogenphosphate <=> 3-Phospho-D-glyceroyl phosphate + proton + Nicotinamide adenine dinucleotide phosphate - reduced  (cytosol)
   Genes: 904777.3.684_15.peg or 904777.3.686_15.peg

11. Phosphoglycerate Mutase, EC 5.4.2.1, 5.4.2.11, 5.4.2.12
   D-Glycerate 2-phosphate <=> 3-Phospho-D-glycerate  (cytosol)
   Genes: 904777.3.900_34.peg or 904777.3.950_33.peg

12. Fructose-Bisphosphatase, EC 3.1.3.11
   D-Fructose 1,6-bisphosphate + Water => D-Fructose 6-phosphate + hydrogenphosphate  (cytosol)
   Genes: 904777.3.1049_9.peg

13. Glucose-6-Phosphate Isomerase, EC 5.3.1.9
   D-Glucose 6-phosphate <=> D-Fructose 6-phosphate  (cytosol)
   Genes: 904777.3.218_27.peg

14. Phosphoglucomutase, EC 5.4.2.2, 5.4.2.5, 5.4.2.8
   D-Glucose 1-phosphate <=> D-Glucose 6-phosphate  (cytosol)

15. Salicin 6 phosphate glucohydrolase, EC 3.2.1.86
   Water + Salicin 6-phosphate => 2-(Hydroxymethyl)phenol + beta-D-glucose 6-phosphate  (cytosol)
   Genes: IS55_0186

16. Arbutin 6-phosphate glucohydrolase, EC 3.2.1.86
   Arbutin 6-phosphate + Water => D-Glucose 6-phosphate + Hydroquinone  (cytosol)
   Genes: IS55_0186

17. Arbutin 6-phosphate glucohydrolase, EC 3.2.1.86
   Arbutin 6-phosphate + Water => beta-D-glucose 6-phosphate + Hydroquinone  (cytosol)
   Genes: IS55_0186

18. alcohol dehydrogenase (ethanol), EC 1.1.1.1, 1.1.1.71
   Ethanol + Nicotinamide adenine dinucleotide <=> Acetaldehyde + proton + Nicotinamide adenine dinucleotide - reduced  (cytosol)
   Genes: IS55_0718 or IS55_1340

19. Aldehyde Dehydrogenase (Acetaldehyde, NAD), EC 1.2.1.3, 1.2.1.5
   Acetaldehyde + Water + Nicotinamide adenine dinucleotide => Acetate + 2 proton + Nicotinamide adenine dinucleotide - reduced  (cytosol)
   Genes: IS55_2085

20. Acetyl Coenzyme A Synthetase, EC 6.2.1.1
   Acetate + ATP + Coenzyme A => Acetyl-CoA + AMP + Diphosphate  (cytosol)
   Genes: IS55_1933

21. pyruvate dehydrogenase (dihydrolipoamide) reversible, EC 2.3.1.12
   S-Acetyldihydrolipoamide + Coenzyme A <=> Acetyl-CoA + dihydrolipoamide  (cytosol)
   Genes: IS55_2474

22. pyruvate dehydrogenase (dihydrolipoamide dehydrogenase), EC 1.8.1.4
   dihydrolipoamide + Nicotinamide adenine dinucleotide => proton + lipoamide + Nicotinamide adenine dinucleotide - reduced  (cytosol)
   Genes: IS55_0314 or IS55_2473 or IS55_1362

23. Thiamin diphosphate carboxylase
   Acetaldehyde + Thiamine diphosphate <=> Hydroxy ethyl Thiamin diphosphate  (cytosol)
   Genes: IS55_0265

24. aldehyde dehydrogenase D glyceraldehyde NAD
   D-Glyceraldehyde + Water + Nicotinamide adenine dinucleotide => D-glycerate + 2 proton + Nicotinamide adenine dinucleotide - reduced  (cytosol)
   Genes: IS55_2085

25. 6-phospho-beta-glucosidase, EC 3.2.1.86
   6-Phospho-beta-D-glucosyl-(1,4)-D-glucose + Water => D-Glucose 6-phosphate + D-glucose  (cytosol)
   Genes: IS55_0186

26. aldose 1-epimerase (glucose), reversible, EC 5.1.3.3
   beta D-glucose <=> D-glucose  (cytosol)
   Genes: IS55_2207

27. Hexokinase (D-Glucose:ATP), EC 2.7.1.1, 2.7.1.2
   ATP + D-glucose => ADP + D-Glucose 6-phosphate + proton  (cytosol)
   Genes: IS55_0345

28. Enolase, EC 4.2.1.11
   D-Glycerate 2-phosphate <=> Water + Phosphoenolpyruvate  (cytosol)
   Genes: 904777.3.899_3.peg

29. Pyruvate Kinase, EC 2.7.1.40
   ADP + proton + Phosphoenolpyruvate => ATP + Pyruvate  (cytosol)
   Genes: 904777.3.801_36.peg

30. L-Lactate Dehydrogenase, EC 1.1.1.27
   L-lactate + Nicotinamide adenine dinucleotide <=> proton + Nicotinamide adenine dinucleotide - reduced + Pyruvate  (cytosol)
   Genes: IS55_0213 or IS55_0669

31. fructose-1-phosphate kinase, EC 2.7.1.56
   ATP + D-Fructose 1-phosphate => ADP + D-Fructose 1,6-bisphosphate + proton  (cytosol)
   Genes: IS55_1111 and IS55_2348

32. ATPD-glucose 6-phosphotransferase, EC 2.7.1.1
   ATP + beta D-glucose => ADP + beta-D-glucose 6-phosphate + proton  (cytosol)
   Genes: IS55_0345

33. Phosphofructokinase, EC 2.7.1.11
   ATP + D-Tagatose 6-phosphate => ADP + proton + D-Tagatose 1,6-biphosphate  (cytosol)
   Genes: (IS55_1111 and IS55_2348) or IS55_0801

Genes: IS55_0186, IS55_1933, IS55_0037, IS55_0718, IS55_1340, IS55_2085, 904777.3.899_3.peg, 904777.3.1139_4.peg, 904777.3.2035_5.peg, 904777.3.1049_9.peg, IS55_1111, IS55_2348, IS55_1521, IS55_2207, 904777.3.684_15.peg, 904777.3.686_15.peg, IS55_0345, IS55_0213, IS55_0669, IS55_2474, IS55_0314, IS55_2473, IS55_1362, 904777.3.800_22.peg, IS55_0801, 904777.3.218_27.peg, 904777.3.902_30.peg, 904777.3.900_34.peg, 904777.3.950_33.peg, 904777.3.801_36.peg, IS55_0265, 904777.3.901_45.peg